1260223.3 (emmamglass/PATHGENN), a genome-scale metabolic model of Chlamydia trachomatis IU888: subsystems with one or two reactions
The model file names no subsystems; reactions are grouped by the subsystem or pathway that their identifiers have in BiGG, VMH, KEGG or MetaCyc, so a group may be only a fragment of its pathway.
Gene identifiers with a prefix, such as vei:Veis_0353, appear to be sequence matches in KEGG and can belong to other species.

- Acrylamide + H2O -> NH3 + Acrylate in the cytosol. Acrylamidase (EC 3.5.1.4), encoded by vei:Veis_0353 or lagg:B0E33_10030.
Subsystem: Styrene degradation

- Indole-3-acetamide + H2O -> Indoleacetate + NH3 in the cytosol. Indole Acetamide Hydrolase (EC 3.5.1.4), encoded by vei:Veis_0353 or lagg:B0E33_10030 or pbk:Back11_42930.
- 2-Oxoadipate + NAD + CoA <-> Glutaryl-CoA + NADH + CO2 in the cytosol. 2-Oxoadipate Dehydrogenase Complex (EC 1.2.4.2, 1.8.1.4, 2.3.1.61), encoded by ctg:E11023_00285.
Subsystem: Tryptophan metabolism

- CoA + Pyruvate + NAD <-> CO2 + NADH + Acetyl-CoA in the cytosol. Pyruvate Dehydrogenase (EC 1.2.1.-, 1.2.1.M10, 1.2.4.1), encoded by ctrd:SOTOND1_00592 or ctrd:SOTOND1_00257 or ctrd:SOTOND1_00255 or ctrp:L11322_00252.
Subsystem: pyruvate fermentation to acetate and lactate I

- Glycine + NAD + Tetrahydrofolate <-> 5-10-Methylenetetrahydrofolate + NADH + CO2 + NH3 in the cytosol. Aminomethyltransferase (EC 1.4.4.2, 1.8.1.4, 2.1.2.10), encoded by ctrd:SOTOND1_00592 or ctrd:SOTOND1_00292.
- 3-Oxalomalate <-> Glyoxalate + Oxaloacetate in the cytosol. 3-Oxalomalate Glyoxylate-Lyase (Oxaloacetate-Forming) (EC 4.1.3.13), no gene assigned.
Subsystem: Glyoxylate and dicarboxylate metabolism

- NAD + CoA + 2-Oxoglutarate <-> Succinyl-CoA + NADH + CO2 in the cytosol. 2-Oxoglutarate dehydrogenase complex (EC 1.2.1.M9, 1.2.4.2, 1.8.1.4), encoded by ctrd:SOTOND1_00592 or ctrd:SOTOND1_00058 or ctrd:SOTOND1_00422 or ctg:E11023_00285.
Subsystem: superpathway of cytosolic glycolysis (plants), pyruvate dehydrogenase and TCA cycle

- 4-(Phosphonooxy)-threonine + NAD <-> 2-Amino-3-oxo-4-phosphonooxybutyrate + NADH + H+ in the cytosol. NAD-dependent threonine 4-phosphate dehydrogenase (EC 1.1.1.262), encoded by rhj:HZY79_12550.
- H+ + 2-Amino-3-oxo-4-phosphonooxybutyrate -> 3-Amino-2-oxopropyl phosphate + CO2 in the cytosol. rxn05116, encoded by rhj:HZY79_12550.
Subsystem: Vitamin B6 metabolism

- Glyceride + H2O <-> Carboxylic acid + H+ + Glycerol in the cytosol. Monoacylglycerol Acylhydrolase (EC 3.1.1.23, 3.1.1.79), encoded by asu:Asuc_1643.
- ATP + Glycerol <-> ADP + H+ + Glycerol-3-phosphate in the cytosol. ATP:glycerol 3-phosphotransferase (EC 2.7.1.30), no gene assigned.
Subsystem: Glycerolipid metabolism

- Plasmenylethanolamine + H2O <-> Aminoethanol + 2-Acyl-1-(1-alkenyl)-sn-glycero-3-phosphate + H+ in the cytosol. R07385 (EC 3.1.4.4), encoded by ctll:L1440_00158 or ctrr:L225667R_00158.
Subsystem: Ether lipid metabolism

- L-Glutamine + Glu-tRNA(Gln) + H2O + ATP <-> Gln-tRNA(Gln) + ADP + Phosphate + L-Glutamate + H+ in the cytosol. Glu-Trna(Gln):L-Glutamine Amido-Ligase(Adp-Forming) (EC 6.3.5.7), encoded by ctr:CT_002 or ctrd:SOTOND1_00004 or ctrd:SOTOND1_00005.
- Asn-tRNA(Asn) + ADP + Phosphate + L-Glutamate + 2 H+ <-> Asp-tRNA(Asn) + H2O + ATP + L-Glutamine in the cytosol. Asp-tRNA(Asn):L-glutamine amido-ligase (ADP-forming) (EC 6.3.5.6), encoded by ctr:CT_002 or ctrd:SOTOND1_00004 or ctrd:SOTOND1_00005.
Subsystem: Aminoacyl-tRNA biosynthesis

- UDP-MurNAc + ATP + L-Alanine -> ADP + Phosphate + H+ + UDP-N-acetylmuramoyl-L-alanine in the cytosol. UDP-N-acetylmuramate:L-alanine ligase (ADP-forming) (EC 6.3.2.8), encoded by ctg:E11023_04030.
- UDP-N-acetylmuramoyl-L-alanine + D-Glutamate + ATP -> UDP-N-acetylmuramoyl-L-alanyl-D-glutamate + ADP + Phosphate + H+ in the cytosol. UDP-N-acetylmuramoyl-L-alanine:D-glutamate ligase(ADP-forming) (EC 6.3.2.9), encoded by ctrd:SOTOND1_00813.
Subsystem: D-Glutamine and D-glutamate metabolism

- R-S-Cysteinylglycine + H2O <-> R-S-Alanine + Glycine in the cytosol. Cytosol Aminopeptidase (EC 3.4.11.1, 3.4.11.2, 3.4.11.23), encoded by tid:Thein_1728 or ctg:E11023_00240.
- Cys-Gly + H2O <-> Glycine + L-Cysteine in the cytosol. L-cysteinylglycine dipeptidase (EC 3.4.11.1, 3.4.11.2, 3.4.11.23), encoded by tid:Thein_1728 or ctg:E11023_00240.
Subsystem: Glutathione metabolism

- 5'-Deoxy-5-fluorocytidine + H2O + H+ <-> Doxifluridine + NH3 in the cytosol. 5'-deoxy-5-fluorocytidine aminohydrolase (EC 3.5.4.5), encoded by dau:Daud_2046.
- 6-Thioinosine 5'-monophosphate + H2O + NAD <-> 6-Thioxanthine 5'-monophosphate + NADH + H+ in the cytosol. 6-thioinosine 5'-monophosphate:NAD+ oxidoreductase (EC 1.1.1.205), encoded by tth:TT_C0064.
Subsystem: Drug metabolism - other enzymes

- D-Ribulose5-phosphate <-> D-Arabinose5-phosphate in the cytosol. D-Arabinose-5-Phosphate Aldose-Ketose-Isomerase (EC 5.3.1.13), encoded by ctrd:SOTOND1_00421.
Subsystem: superpathway of (Kdo)2-lipid A biosynthesis

- Aminofructose 6-phosphate + ribose-5-phosphate <-> Iminoerythrose 4-phosphate + Sedoheptulose7-phosphate in the cytosol. 1-deoxy-1-imino-D-erythrose 4-phosphate synthase (EC 2.2.1.1), encoded by ctrd:SOTOND1_00804.
Subsystem: Biosynthesis of ansamycins

- D-fructose-6-phosphate + Glyceraldehyde3-phosphate <-> D-Erythrose4-phosphate + D-Xylulose5-phosphate in the cytosol. Transketolase, Putative (EC 2.2.1.1), encoded by ctrd:SOTOND1_00804.
- Glycerone-phosphate + D-Erythrose4-phosphate <-> Sedoheptulose 1,7-bisphosphate in the cytosol. Sedoheptulose 1,7-Bisphosphate D-Glyceraldehyde-3-Phosphate-Lyase (EC 4.1.2.-, 4.1.2.13), encoded by ctr:CT_215.
Subsystem: Carbon fixation in photosynthetic organisms

- 4-Coumarate + H+ -> 4-Vinylphenol + CO2 in the cytosol. phenylacrylic acid decarboxylase (EC 4.1.1.-), encoded by ctr:CT_220.
- Caffeate + H+ -> 3,4-Dihydroxystyrene + CO2 in the cytosol. rxn02415 (EC 4.1.1.-), encoded by ctr:CT_220.
Subsystem: Phenylpropanoid biosynthesis

- CMP-KDO + kdo2-lipid iva <-> Kdo3-lipid IVA + CMP + H+ in the cytosol. Cmp-3-Deoxy-D-Manno-Oct-2-Ulosonate:(Kdo)2-Lipid Iva 3-Deoxy-D-Manno-Oct-2-Ulosonate Transferase [(2->8) Glycosidic Bond-Forming] (EC 2.4.99.14), encoded by ctr:CT_208.
Subsystem: Kdo transfer to lipid IVA III (Chlamydia)

- Itaconate + ATP + CoA <-> Itaconyl-CoA + ADP + Phosphate in the cytosol. Itaconate--CoA ligase (ADP-forming) (EC 6.2.1.5), encoded by ctrd:SOTOND1_00881 or ctr:CT_821.
Subsystem: C5-Branched dibasic acid metabolism

- 3-Oxostearoyl-CoA + NADPH + H+ <-> 3-Hydroxystearoyl-CoA + NADP in the cytosol. rxn07573 (EC 1.1.1.-), encoded by ctrd:SOTOND1_00247.
Subsystem: Biosynthesis of unsaturated fatty acids

- L-Isoleucine + H2O + NAD <-> 3MOP + NADH + NH3 + H+ in the cytosol. L-Isoleucine:NAD+ oxidoreductase(deaminating) (EC 1.4.1.9), encoded by ctrd:SOTOND1_00828.
- Pyruvate + H+ + 2-Oxobutyrate <-> 2-Aceto-2-hydroxybutanoate + CO2 in the cytosol. Pyruvate:2-Oxobutanoate Acetaldehydetransferase (Decarboxylating) (EC 2.2.1.6), no gene assigned.
Subsystem: Valine, leucine and isoleucine biosynthesis

- Perillyl alcohol + NAD <-> Perillaldehyde + NADH + H+ in the cytosol. Perillyl-alcohol:NAD+ oxidoreductase (EC 1.1.1.144), encoded by ag:AAC25032.
Subsystem: Limonene and pinene degradation

- Toluol + NADPH + O2 + H+ -> o-Cresol + H2O + NADP in the cytosol. Toluene,NADPH:oxogen oxidoreductase (2-hydroxylating) (EC 1.14.13.7), encoded by btei:WS51_00535.
- NADPH + O2 + H+ + o-Cresol -> 3-Methylcatechol + H2O + NADP in the cytosol. o-Cresol,NADPH:oxogen oxidoreductase (2-hydroxylating) (EC 1.14.13.7), encoded by btei:WS51_00535.
Subsystem: Toluene degradation

- Molybdate + 5'-O-{[({[(5aR,8R,9aR)-2-amino-4-oxo-6-sulfanyl-7-sulfido-3,5,5a,8,9a,10-hexahydro-4H-pyrano[3,2-g]pteridin-8-yl]methoxy}phosphinato)oxy]phosphinato}adenosine + H+ <-> Mo-molybdopterin + H2O + AMP in the cytosol. Adenylyl-Molybdopterin:Molybdate Molybdate Transferase (Amp-Forming) (EC 2.10.1.1), encoded by aai:AARI_04680.
Subsystem: molybdenum cofactor biosynthesis

- Sulfatide + H2O <-> Cerebroside + Sulfate + H+ in the cytosol. Sulfatide sulfohydrolase (EC 3.1.6.1, 3.1.6.8), encoded by vir:X953_15095.
Subsystem: Sphingolipid metabolism

- Estrone 3-sulfate + H2O -> Estrone + Sulfate + H+ in the cytosol. Estrone 3-sulfate sulfohydrolase (EC 3.1.6.1, 3.1.6.2), encoded by vir:X953_15095.
Subsystem: Steroid hormone biosynthesis

- H+ + H2CO3 <-> H2O + CO2 in the cytosol. Carbonic acid hydro-lyase (EC 4.2.1.1), encoded by alg:AQULUS_11450.
Subsystem: cyanate degradation

- Glycerone + Phosphoenolpyruvate -> Pyruvate + Glycerone-phosphate in the cytosol. Phosphoenolpyruvate:glycerone phosphotransferase (EC 2.7.1.121), encoded by aori:SD37_07780.
Subsystem: glycerol degradation V

- phosphoribulosylformimino-AICAR-phosphate + L-Glutamine -> D-erythro-imidazol-glycerol-phosphate + L-Glutamate + H+ + AICAR in the cytosol. GLUTAMIDOTRANS-RXN (EC 2.4.2.-, 4.1.3.-, 4.3.2.10), encoded by rsy:RSUY_05230.
Subsystem: Histidine metabolism

- 2-Dehydro-3-deoxy-D-xylonate <-> Pyruvate + Glycolaldehyde in the cytosol. 2-Dehydro-3-Deoxy-D-Pentonate Glycolaldehyde-Lyase (Pyruvate-Forming) (EC 4.1.2.28), encoded by cii:CIMIT_11875.
- UTP + Glucose-1-phosphate <-> PPi + UDP-glucose in the cytosol. UTP:alpha-D-glucose-1-phosphate uridylyltransferase (EC 2.7.7.9), no gene assigned.
Subsystem: Pentose and glucuronate interconversions

- 3-Hydroxypimelyl-CoA + NAD <-> 3-Ketopimelyl-CoA + NADH + H+ in the cytosol. 3-hydroxypimeloyl-CoA:NAD+ oxidoreductase (EC 1.1.1.259), encoded by cpau:EHF44_27625.
Subsystem: Benzoate degradation

- (S)-3-Hydroxybutyryl-CoA + NAD <-> Acetoacetyl-CoA + NADH + H+ in the cytosol. Long-Chain-3-Hydroxyacyl-Coa Dehydrogenase (EC 1.1.1.211, 1.1.1.35), encoded by cpau:EHF44_27625.
Subsystem: Fatty Acid Degradation

- 2 Reduced-ferredoxins + 3 H+ + H2S + L-Aspartate4-semialdehyde <-> 2 Oxidized-ferredoxins + H2O + Homocysteine in the cytosol. rxn41427_c (EC 2.8.1.m), no gene assigned.
Subsystem: L-methionine biosynthesis IV (archaea)

- N2 + H2O + ATP + 7 H+ + 6 Reduced-flavodoxins <-> ADP + Phosphate + 2 NH3 + 6 Oxidized-flavodoxins in the cytosol. Reduced Flavodoxin:Dinitrogen Oxidoreductase (Atp-Hydrolysing) (EC 1.19.6.1), no gene assigned.
Subsystem: nitrogen fixation II (flavodoxin)

- Pyruvate + L-Aspartate4-semialdehyde -> Dihydrodipicolinate + 2 H2O + H+ in the cytosol. L-Aspartate-4-Semialdehyde Hydro-Lyase (Adding Pyruvate And Cyclizing) (EC 4.2.1.52), no gene assigned.
Subsystem: L-lysine biosynthesis I

- ATP + NADH <-> NADPH + ADP + H+ in the cytosol. ATP:NADH 2'-phosphotransferase (EC 2.7.1.86), no gene assigned.
Subsystem: NAD/NADH phosphorylation and dephosphorylation

- 2 H2 + NAD + 2 Oxidized-ferredoxins <-> NADH + 3 H+ + 2 Reduced-ferredoxins in the cytosol. bifurcating [FeFe] hydrogenase (EC 1.12.1.4), no gene assigned.
Subsystem: hydrogen production I

- 16 H2O + 16 ATP + N2 + 8 Reduced-ferredoxins <-> 16 ADP + 16 Phosphate + 2 NH3 + 6 H+ + H2 + 8 Oxidized-ferredoxins in the cytosol. NITROGENASE-RXN (EC 1.18.6.1), no gene assigned.
Subsystem: nitrogen fixation I (ferredoxin)

- 2 H2O + Acetyl-CoA -> CoA + Glyoxalate + 5 H+ in the cytosol. RXN-2802, no gene assigned.
Subsystem: formaldehyde assimilation I (serine pathway)

- Nitrite [extracellular] + Nitrate [extracellular] <-> Nitrite [cytosol] + Nitrate [cytosol]. nitrate transport in via nitrite antiport, no gene assigned.
Subsystem: nitrate reduction I (denitrification)

- 2 NO <-> O2 + N2 in the cytosol. R09996, no gene assigned.
Subsystem: nitrite-dependent anaerobic methane oxidation

- 2 Fe2+ [extracellular] <-> 2 Fe2+ [cytosol]. RXN-9458.ce, no gene assigned.
Subsystem: iron reduction and absorption

- 3 H2O + H2S + 6 Oxidized-ferredoxins <-> 6 H+ + Sulfite + 6 Reduced-ferredoxins in the cytosol. SULFITE-REDUCTASE-FERREDOXIN-RXN (EC 1.8.7.1), no gene assigned.
Subsystem: assimilatory sulfate reduction II